2-Oxocarboxylic acid metabolism - Candidatus Blochmannia vicinus (nom. nud.)
KEGG pathway bvx01210
Organism: Candidatus Blochmannia vicinus (nom. nud.) (Prokaryotes > Bacteria > Enterobacteria > Blochmanniella)
The steps and any description are KEGG's general ones. This genome's genes are matched to them by orthology.
Class: Pathway map

[Valine/isoleucine biosynthesis, pyruvate => valine / 2-oxobutanoate => isoleucine (module M00019, complete in this genome)]
1. Pyruvate => (S)-2-Acetolactate. (S)-2-Acetolactate + CO2 <=> 2 Pyruvate (R00226, EC 2.2.1.6). Catalysed by acetolactate synthase I/II/III large subunit: ilvG (M9408_01340); acetolactate synthase II small subunit: ilvM (M9408_01335).
2. (S)-2-Acetolactate <=> 3-Hydroxy-3-methyl-2-oxobutanoic acid (R05071, EC 1.1.1.86). Catalysed by ketol-acid reductoisomerase: ilvC (M9408_01315).
3. 3-Hydroxy-3-methyl-2-oxobutanoic acid => (R)-2,3-Dihydroxy-3-methylbutanoate. (R)-2,3-Dihydroxy-3-methylbutanoate + NADP+ <=> 3-Hydroxy-3-methyl-2-oxobutanoic acid + NADPH + H+ (R04440, EC 1.1.1.86). Catalysed by ketol-acid reductoisomerase: ilvC.
* Alternative to steps 2-3: (S)-2-Acetolactate => (R)-2,3-Dihydroxy-3-methylbutanoate. (R)-2,3-Dihydroxy-3-methylbutanoate + NADP+ <=> (S)-2-Acetolactate + NADPH + H+ (R04439, EC 1.1.1.86). Catalysed by ketol-acid reductoisomerase: ilvC.
4. (R)-2,3-Dihydroxy-3-methylbutanoate => 3-Methyl-2-oxobutanoic acid. (R)-2,3-Dihydroxy-3-methylbutanoate <=> 3-Methyl-2-oxobutanoic acid + H2O (R04441, EC 4.2.1.9). Catalysed by dihydroxy-acid dehydratase: ilvD (M9408_01325).
5. 3-Methyl-2-oxobutanoic acid <=> L-Valine. L-Valine + 2-Oxoglutarate <=> 3-Methyl-2-oxobutanoic acid + L-Glutamate (R01214, EC 2.6.1.42). Catalysed by branched-chain amino acid aminotransferase: M9408_01330.
6. New starting compound: 2-Oxobutanoate => (S)-2-Aceto-2-hydroxybutanoate. Pyruvate + 2-Oxobutanoate <=> (S)-2-Aceto-2-hydroxybutanoate + CO2 (R08648, EC 2.2.1.6). Catalysed by acetolactate synthase I/II/III large subunit: ilvG; acetolactate synthase II small subunit: ilvM.
7. (S)-2-Aceto-2-hydroxybutanoate <=> (R)-3-Hydroxy-3-methyl-2-oxopentanoate (R05069, EC 1.1.1.86). Catalysed by ketol-acid reductoisomerase: ilvC.
8. (R)-3-Hydroxy-3-methyl-2-oxopentanoate => (R)-2,3-Dihydroxy-3-methylpentanoate. (R)-2,3-Dihydroxy-3-methylpentanoate + NADP+ <=> (R)-3-Hydroxy-3-methyl-2-oxopentanoate + NADPH + H+ (R05068, EC 1.1.1.86). Catalysed by ketol-acid reductoisomerase: ilvC.
9. (R)-2,3-Dihydroxy-3-methylpentanoate => (S)-3-Methyl-2-oxopentanoic acid. (R)-2,3-Dihydroxy-3-methylpentanoate <=> (S)-3-Methyl-2-oxopentanoic acid + H2O (R05070, EC 4.2.1.9). Catalysed by dihydroxy-acid dehydratase: ilvD.
10. (S)-3-Methyl-2-oxopentanoic acid <=> L-Isoleucine. L-Isoleucine + 2-Oxoglutarate <=> (S)-3-Methyl-2-oxopentanoic acid + L-Glutamate (R02199, EC 2.6.1.42). Catalysed by branched-chain amino acid aminotransferase: M9408_01330.

[Leucine biosynthesis, 2-oxoisovalerate => 2-oxoisocaproate (module M00432, complete in this genome)]
1. 3-Methyl-2-oxobutanoic acid + Acetyl-CoA => alpha-Isopropylmalate. alpha-Isopropylmalate + CoA <=> Acetyl-CoA + 3-Methyl-2-oxobutanoic acid + H2O (R01213, EC 2.3.3.13). Catalysed by 2-isopropylmalate synthase: leuA (M9408_02245).
2. alpha-Isopropylmalate => (2R,3S)-3-Isopropylmalate. alpha-Isopropylmalate <=> 2-Isopropylmaleate + H2O (R03968, EC 4.2.1.33). Catalysed by 3-isopropylmalate/(R)-2-methylmalate dehydratase large subunit: leuC (M9408_02235); 3-isopropylmalate/(R)-2-methylmalate dehydratase small subunit: leuD (M9408_02230). Then: (2R,3S)-3-Isopropylmalate <=> 2-Isopropylmaleate + H2O (R04001, EC 4.2.1.33). Catalysed by 3-isopropylmalate/(R)-2-methylmalate dehydratase large subunit: leuC; 3-isopropylmalate/(R)-2-methylmalate dehydratase small subunit: leuD.
3. (2R,3S)-3-Isopropylmalate => 4-Methyl-2-oxopentanoate. (2R,3S)-3-Isopropylmalate + NAD+ <=> (2S)-2-Isopropyl-3-oxosuccinate + NADH + H+ (R04426, EC 1.1.1.85). Catalysed by 3-isopropylmalate dehydrogenase: leuB (M9408_02240). Then: 4-Methyl-2-oxopentanoate + CO2 <=> (2S)-2-Isopropyl-3-oxosuccinate (R01652). Non-enzymatic.

[Isoleucine biosynthesis, pyruvate => 2-oxobutanoate (module M00535, partly present)]
1. Pyruvate => (R)-2-Methylmalate. Reaction R07399. No gene is listed for this step.
2. (R)-2-Methylmalate => 2-Methylmaleate. (R)-2-Methylmalate <=> 2-Methylmaleate + H2O (R03896, EC 4.2.1.35). Catalysed by 3-isopropylmalate/(R)-2-methylmalate dehydratase large subunit: leuC; 3-isopropylmalate/(R)-2-methylmalate dehydratase small subunit: leuD.
3. 2-Methylmaleate => D-erythro-3-Methylmalate. 2-Methylmaleate + H2O <=> D-erythro-3-Methylmalate (R03898, EC 4.2.1.35). Catalysed by 3-isopropylmalate/(R)-2-methylmalate dehydratase large subunit: leuC; 3-isopropylmalate/(R)-2-methylmalate dehydratase small subunit: leuD.
4. D-erythro-3-Methylmalate => 2-Oxobutanoate. 2-Oxobutanoate + CO2 + NADH + H+ <=> D-erythro-3-Methylmalate + NAD+ (R00994, EC 1.1.1.85). Catalysed by 3-isopropylmalate dehydrogenase: leuB.

[Further reactions]
* 4-Phospho-L-aspartate => L-Aspartate 4-semialdehyde. L-Aspartate 4-semialdehyde + Orthophosphate + NADP+ <=> 4-Phospho-L-aspartate + NADPH + H+ (R02291, EC 1.2.1.11). Catalysed by aspartate-semialdehyde dehydrogenase: asd (M9408_01240).
* Links 2-Oxoglutarate + L-Phenylalanine and L-Glutamate + Phenylpyruvate. L-Phenylalanine + 2-Oxoglutarate <=> Phenylpyruvate + L-Glutamate (R00694, EC 2.6.1.1). Catalysed by aspartate aminotransferase: M9408_00445.
* Links 2-Oxoglutarate + L-Tyrosine and L-Glutamate + 3-(4-Hydroxyphenyl)pyruvate. L-Tyrosine + 2-Oxoglutarate <=> 3-(4-Hydroxyphenyl)pyruvate + L-Glutamate (R00734, EC 2.6.1.1). Catalysed by aspartate aminotransferase: M9408_00445.
* 2-Oxoglutarate => Succinyl-CoA. 2-Oxoglutarate + CoA + NAD+ <=> Succinyl-CoA + CO2 + NADH + H+ (R08549, EC 1.2.1.105). Catalysed by 2-oxoglutarate dehydrogenase E1 component: M9408_03275; dihydrolipoyl dehydrogenase: lpdA (M9408_02345); 2-oxoglutarate dehydrogenase E2 component (dihydrolipoamide succinyltransferase): odhB (M9408_03280).
* 2-Oxoadipate => Glutaryl-CoA. 2-Oxoadipate + CoA + NAD+ <=> Glutaryl-CoA + CO2 + NADH + H+ (R01933, EC 1.2.1.-). Catalysed by dihydrolipoyl dehydrogenase: lpdA; 2-oxoglutarate dehydrogenase E2 component (dihydrolipoamide succinyltransferase): odhB.
* Pyruvate => Acetyl-CoA. Pyruvate + CoA + NAD+ <=> Acetyl-CoA + CO2 + NADH + H+ (R00209, EC 1.2.1.104). Catalysed by pyruvate dehydrogenase E1 component: aceE (M9408_02355); dihydrolipoyl dehydrogenase: lpdA; pyruvate dehydrogenase E2 component (dihydrolipoyllysine-residue acetyltransferase): aceF (M9408_02350).
* 3-Methyl-2-oxobutanoic acid => 2-Methylpropanoyl-CoA. 3-Methyl-2-oxobutanoic acid + CoA + NAD+ <=> 2-Methylpropanoyl-CoA + CO2 + NADH + H+ (R01210, EC 1.2.1.25). Catalysed by dihydrolipoyl dehydrogenase: lpdA.
* 2-Oxobutanoate <=> (S)-2-Aminobutanoate. (S)-2-Aminobutanoate + 2-Oxoglutarate <=> 2-Oxobutanoate + L-Glutamate (R10991, EC 2.6.1.42). Catalysed by branched-chain amino acid aminotransferase: M9408_01330.
* (S)-3-Methyl-2-oxopentanoic acid => (S)-2-Methylbutanoyl-CoA. (S)-3-Methyl-2-oxopentanoic acid + CoA + NAD+ <=> (S)-2-Methylbutanoyl-CoA + CO2 + NADH + H+ (R03171, EC 1.2.1.25). Catalysed by dihydrolipoyl dehydrogenase: lpdA.
* Oxaloacetate <=> L-Aspartate. L-Aspartate + 2-Oxoglutarate <=> Oxaloacetate + L-Glutamate (R00355, EC 2.6.1.1). Catalysed by aspartate aminotransferase: M9408_00445.
* alpha-Isopropylmalate => (2R,3S)-3-Isopropylmalate. (2R,3S)-3-Isopropylmalate <=> alpha-Isopropylmalate (R10170, EC 4.2.1.33). Catalysed by 3-isopropylmalate/(R)-2-methylmalate dehydratase large subunit: leuC; 3-isopropylmalate/(R)-2-methylmalate dehydratase small subunit: leuD.
* (2R,3S)-3-Isopropylmalate => 4-Methyl-2-oxopentanoate. (2R,3S)-3-Isopropylmalate + NAD+ <=> 4-Methyl-2-oxopentanoate + CO2 + NADH + H+ (R10052, EC 1.1.1.85). Catalysed by 3-isopropylmalate dehydrogenase: leuB.
* 4-Methyl-2-oxopentanoate <=> L-Leucine. L-Leucine + 2-Oxoglutarate <=> 4-Methyl-2-oxopentanoate + L-Glutamate (R01090, EC 2.6.1.42). Catalysed by branched-chain amino acid aminotransferase: M9408_01330.
* 4-Methyl-2-oxopentanoate => 3-Methylbutanoyl-CoA. 4-Methyl-2-oxopentanoate + CoA + NAD+ <=> 3-Methylbutanoyl-CoA + CO2 + NADH + H+ (R01651, EC 1.2.1.25). Catalysed by dihydrolipoyl dehydrogenase: lpdA.
* 2-(2'-Methylthio)ethylmalic acid <=> 3-(2'-Methylthio)ethylmalic acid (R08620, EC 4.2.1.170). Catalysed by 3-isopropylmalate/(R)-2-methylmalate dehydratase large subunit: leuC.
* Links 2-Oxo-5-methylthiopentanoic acid and Homomethionine. 2-Oxo-5-methylthiopentanoic acid + L-Amino acid <=> Homomethionine + 2-Oxo acid (R08622, EC 2.6.1.-). Catalysed by branched-chain amino acid aminotransferase: M9408_01330.
* 2-(3'-Methylthio)propylmalic acid <=> 3-(3'-Methylthio)propylmalic acid (R08624, EC 4.2.1.170). Catalysed by 3-isopropylmalate/(R)-2-methylmalate dehydratase large subunit: leuC.
* Links 2-Oxo-6-methylthiohexanoic acid and Dihomomethionine. 2-Oxo-6-methylthiohexanoic acid + L-Amino acid <=> Dihomomethionine + 2-Oxo acid (R08626, EC 2.6.1.-). Catalysed by branched-chain amino acid aminotransferase: M9408_01330.
* 2-(4'-Methylthio)butylmalic acid <=> 3-(4'-Methylthio)butylmalic acid (R08628, EC 4.2.1.170). Catalysed by 3-isopropylmalate/(R)-2-methylmalate dehydratase large subunit: leuC.
* 2-(5'-Methylthio)pentylmalic acid <=> 3-(5'-Methylthio)pentylmalic acid (R08634, EC 4.2.1.170). Catalysed by 3-isopropylmalate/(R)-2-methylmalate dehydratase large subunit: leuC.
* 2-(6'-Methylthio)hexylmalic acid <=> 3-(6'-Methylthio)hexylmalic acid (R08641, EC 4.2.1.170). Catalysed by 3-isopropylmalate/(R)-2-methylmalate dehydratase large subunit: leuC.
* 2-(7'-Methylthio)heptylmalic acid <=> 3-(7'-Methylthio)heptylmalic acid (R08645, EC 4.2.1.170). Catalysed by 3-isopropylmalate/(R)-2-methylmalate dehydratase large subunit: leuC.

[Modules complete in this genome]
* Valine/isoleucine biosynthesis, pyruvate => valine / 2-oxobutanoate => isoleucine (M00019)
* Citrate cycle, second carbon oxidation, 2-oxoglutarate => oxaloacetate (M00011)
* Leucine biosynthesis, 2-oxoisovalerate => 2-oxoisocaproate (M00432)
* Pyruvate oxidation, pyruvate => acetyl-CoA (M00307)
